# Protein processing in endoplasmic reticulum - Saccharolobus islandicus L.D.8.5
KEGG pathway sii04141
Organism: Saccharolobus islandicus L.D.8.5 (Prokaryotes > Archaea > Thermoproteota > Saccharolobus)
The steps and any description are KEGG's general ones. This genome's genes are matched to them by orthology.
Only part of this genome's gene assignments is listed here.
Class: Genetic Information Processing > Folding, sorting and degradation

## Genes
  LD85_1285: translation initiation factor 2 subunit 1 [K03237]
  LD85_1283: dolichyl-diphosphooligosaccharide---protein glycosyltransferase [K07151; EC 2.4.99.18]
